Butanoate metabolism in Escherichia coli KTE131
Subsystem of AGORA2 Escherichia coli KTE131, a genome-scale metabolic model of Escherichia coli KTE131, version 2.01. It holds 10 reactions and 11 genes.

reaction | equation | compartment | EC | gene rule | PMID
Acetyl-CoA:acetoacetyl-CoA transferase, reversible | Acetoacetyl-CoA + Acetate ⇌ Acetoacetate + Acetyl-CoA | cytosol | 2.8.3.8 | (WIU_RS11930 or WIU_RS14915) and (WIU_RS11935 or WIU_RS14915) | -
(R)-3-Hydroxybutanoate:NAD+ oxidoreductase | (R)-3-hydroxybutyrate + NAD+ ⇌ Acetoacetate + H+ + NADH | cytosol | 1.1.1.30 | WIU_RS09585 | -
Acetyl-CoA:butyrate-CoA transferase, reversible | Acetate + Butanoyl-CoA ⇌ Acetyl-CoA + Butyrate | cytosol | 2.8.3.8 | (WIU_RS11930 or WIU_RS14915) and (WIU_RS11935 or WIU_RS14915) | -
glutaryl-CoA dehydrogenase | FAD + glutaryl-CoA(5-) + H+ → crotonoyl-CoA(4-) + CO2 + FADH2 | cytosol | 1.3.8.6 | - | -
acyl-CoA dehydrogenase (butanoyl-CoA) | crotonoyl-CoA(4-) + H+ + NADH ⇌ Butanoyl-CoA + NAD+ | cytosol | 1.3.8.1 | WIU_RS21575 | -
malate decarboxylating oxidoreductase (decarboxylating) | D-Malate + NAD+ → CO2 + NADH + Pyruvate | cytosol | 1.1.1.83 | WIU_RS0123665 and WIU_RS0123665 | -
acetoacetyl-CoA reductase reversible | Acetoacetyl-CoA + H+ + NADPH → (S)-3-hydroxybutanoyl-CoA(4-) + NADP+ | cytosol | - | WP_000982270.1 or WP_000982270.1 | -
(S)-3-Hydroxybutanoyl-coa[c] 3-epimerase | (S)-3-hydroxybutanoyl-CoA(4-) ⇌ (R)-3-hydroxybutanoyl-CoA(4-) | cytosol | 5.1.2.3 | (WIU_RS03695 or WIU_RS11360) or (WIU_RS11360 or WIU_RS03695) | -
succinate-semialdehyde dehydrogenase (NAD), reversible | H2O + NAD+ + Succinic semialdehyde ⇌ 2 H+ + NADH + Succinate | cytosol | 1.2.1.16, 1.2.1.24 | WIU_RS15570 | -
succinate-semialdehyde dehydrogenase (NADP), reversible | H2O + NADP+ + Succinic semialdehyde ⇌ 2 H+ + NADPH + Succinate | cytosol | 1.2.1.16 | WIU_RS10010 | -

Genes: WIU_RS03695, WIU_RS11360, WIU_RS11930, WIU_RS14915, WIU_RS11935, WIU_RS21575, WIU_RS09585, WIU_RS0123665, WP_000982270.1, WIU_RS15570, WIU_RS10010